One subsystem of AGORA2 Helicobacter pylori Aklavik86, a genome-scale metabolic model of Helicobacter pylori Aklavik86, version 2.01: 6 reactions and 6 genes.
Reactions are grouped by the subsystem they have in other AGORA2 strains.

- 3,4-Dihydroxymandelaldehyde + H+ + NADH <=> 3,4-Dihydroxyphenylethyleneglycol + NAD+ in the cytoplasm. 3, 4-Dihydroxyphenylethyleneglycol:NAD+ Oxidoreductase (EC 1.1.1.1), encoded by HPAKL86_RS05830. Rhea 31150; KEGG R04880; MetaNetX MNXR94833.
- L-Arogenate + NAD+ <=> CO2 + NADH + L-tyrosine in the cytoplasm. Arogenate dehydrogenase (NAD+) (EC 1.3.1.43), encoded by 1055532.3.131_24.peg. MetaNetX MNXR7251.
- 2-Oxoglutarate + L-tyrosine <=> 3-(4-hydroxyphenyl)pyruvate + L-glutamate in the cytoplasm. Tyrosine Transaminase (EC 2.6.1.1, 2.6.1.5, 2.6.1.57, 2.6.1.9), encoded by 1055532.3.887_10_21.peg. KEGG R00734; MetaNetX MNXR105000.
- NAD+ + Prephenate => 3-(4-hydroxyphenyl)pyruvate + CO2 + NADH in the cytoplasm. prephenate dehydrogenase (EC 1.3.1.12), encoded by 1055532.3.131_24.peg. MetaNetX MNXR4402.
- NADP+ + Prephenate => 3-(4-hydroxyphenyl)pyruvate + CO2 + NADPH in the cytoplasm. PrephenateNADP+ oxidoreductase(decarboxylating) (EC 1.3.1.13), encoded by HPAKL86_RS00660 or WP_015086614.1. MetaNetX MNXR4403.
- ATP + H+ + Protein tyrosine <=> Protein Tyrosine Phosphate + ADP in the cytoplasm. ATP:[protein]-L-tyrosine O-phosphotransferase (receptor-type), encoded by WP_015087451.1.

Subsystem: Tyrosine metabolism